Methionine and cysteine metabolism in Staphylococcus aureus M1520
Subsystem of AGORA2 Staphylococcus aureus M1520, a genome-scale metabolic model of Staphylococcus aureus M1520, version 2.01. It holds 19 reactions and 20 genes.

1. Methyltransferase, EC 2.1.1.-
   5 Methyltetrahydropteroyltri L glutamate + S-Adenosyl-L-homocysteine + H+ ⇌ S-Adenosyl-L-methionine + Tetrahydropteroyltri L glutamate  (cytosol)
   Genes: UEC_RS08345

2. S-adenosylhomocysteine nucleosidase reversible, EC 3.2.2.9
   S-Adenosyl-L-homocysteine + H2O ⇌ Adenine + S-Ribosyl-L-homocysteine  (cytosol)
   Genes: UEC_RS14225 and UEC_RS14225

3. S-ribosylhomocysteine cleavage enzyme, EC 4.4.1.21
   S-Ribosyl-L-homocysteine → 4,5-dihydroxy-2,3-pentanedione + L-homocysteine  (cytosol)
   Genes: UEC_RS16915

4. Cystathionine Beta-Synthase, EC 4.2.1.22
   L-homocysteine + L-serine → L-cystathionine + H2O  (cytosol)
   Genes: 1158498.3.1020_5.peg or 1158498.3.966_8.peg

5. Cystathionine G-Lyase, EC 4.4.1.1
   L-cystathionine + H2O → 2-Oxobutanoate + L-cysteine + Ammonium  (cytosol)
   Genes: UEC_RS08725

6. O-succinylhomoserine lyase (elimination), reversible, EC 4.2.99.9
   H2O + O-Succinyl-L-homoserine ⇌ 2-Oxobutanoate + H+ + Ammonium + Succinate  (cytosol)
   Genes: UEC_RS08360

7. O-succinylhomoserine lyase reversible, EC 4.2.99.9
   L-cysteine + O-Succinyl-L-homoserine ⇌ L-cystathionine + H+ + Succinate  (cytosol)
   Genes: UEC_RS08360

8. cystathionine b-lyase, EC 4.4.1.8
   L-cystathionine + H2O → L-homocysteine + Ammonium + Pyruvate  (cytosol)
   Genes: UEC_RS08355

9. Methionine Synthase, EC 2.1.1.13
   5-Methyltetrahydrofolate + L-homocysteine → H+ + L-methionine + 5,6,7,8-Tetrahydrofolate  (cytosol)

10. Methionine Adenosyltransferase, EC 2.5.1.6
   ATP + H2O + L-methionine → S-Adenosyl-L-methionine + phosphate + Diphosphate  (cytosol)
   Genes: UEC_RS15135

11. L-methionine-S-oxide reductase, reversible, EC 1.8.4.13, 1.8.4.14
   L-Methionine Sulfoxide + Reduced thioredoxin ⇌ H2O + L-methionine + Oxidized thioredoxin  (cytosol)
   Genes: UEC_RS13080 or UEC_RS06385

12. cysteine synthase (Thiosulfate), EC 2.5.1.47
   O-Acetyl-L-serine + Reduced thioredoxin + thiosulfate(2-) ⇌ Acetate + L-cysteine + H+ + Sulfite + Oxidized thioredoxin  (cytosol)
   Genes: UEC_RS09005 or UEC_RS07175

13. Cysteine Desulfhydrase, EC 4.4.1.1
   L-cysteine + H2O → Hydrogen sulfide + Ammonium + Pyruvate  (cytosol)
   Genes: UEC_RS08725 or UEC_RS08355

14. cysteine synthase, EC 2.5.1.47
   O-Acetyl-L-serine + Hydrogen sulfide → Acetate + L-cysteine + H+  (cytosol)
   Genes: 1158498.3.1020_5.peg or 1158498.3.966_8.peg

15. O-Acetyl-L-homoserine succinate-lyase (adding cysteine), EC 2.5.1.48
   O-Acetyl-L-homoserine + L-cysteine → Acetate + L-cystathionine + H+  (cytosol)
   Genes: 1158498.3.892.peg

16. 5 methyltetrahydropteroyltriglutamate homocysteine S methyltransferase, EC 2.1.1.14
   5 Methyltetrahydropteroyltri L glutamate + L-homocysteine → L-methionine + Tetrahydropteroyltri L glutamate  (cytosol)
   Genes: 1158498.3.889_18.peg

17. homoserine O-trans-acetylase, EC 2.3.1.31
   Acetyl-CoA + L-homoserine ⇌ O-Acetyl-L-homoserine + CoA  (cytosol)
   Genes: 1158498.3.553.peg

18. Serine acetyltransferase (EC 2.3.1.30)
   Acetyl-CoA + L-serine → O-Acetyl-L-serine + CoA  (cytosol)
   Genes: 1158498.3.1036_1.peg or 1158498.3.1802_3.peg

19. L-Serine Ammonia-Lyase Ec:4.3.1.17
   L-serine → Ammonium + Pyruvate  (cytosol)
   Genes: UEC_RS05740 and UEC_RS05735

Genes: UEC_RS08345, UEC_RS14225, UEC_RS08725, UEC_RS08355, 1158498.3.1020_5.peg, 1158498.3.966_8.peg, UEC_RS09005, UEC_RS07175, 1158498.3.553.peg, UEC_RS15135, 1158498.3.892.peg, UEC_RS13080, UEC_RS06385, 1158498.3.889_18.peg, UEC_RS16915, 1158498.3.1036_1.peg, 1158498.3.1802_3.peg, UEC_RS08360, UEC_RS05740, UEC_RS05735